JX_bin_6_pep (JianfengLiu1/Biohydrogen_GEMs_iMeta): Reactions with no subsystem
Organism: an organism or community that the file does not name
155 reactions and 4 genes.

- ATP + Ammonia + UTP => ADP + CTP + H+ + Phosphate in the cytosol. CTP synthase (NH3), encoded by JX_bin_6_GM000742.
- 0.000223 10-Formyltetrahydrofolate + 0.513689 L-Alanine + 0.000223 S-Adenosyl-L-methionine + 0.295792 L-Arginine + 0.241055 L-Asparagine + 0.241055 L-Aspartate + 54.1248 ATP + 0.005205 Calcium + 0.005205 Chloride + 0.000576 Coenzyme A + 0.0001 Co2+ + 0.133508 CTP + 0.000709 Copper + 0.09158 L-Cysteine + 0.026166 DATP + 0.027017 DCTP + 0.027017 DGTP + 0.026166 DTTP + 0.000223 Flavin adenine dinucleotide oxidized + 0.006715 Fe2+ + 0.007808 Iron (Fe3+) + 0.26316 L-Glutamine + 0.26316 L-Glutamate + 0.612638 Glycine + 0.215096 GTP + 48.6015 H2O + 0.094738 L-Histidine + 0.290529 L-Isoleucine + 0.195193 Potassium + 0.450531 L-Leucine + 0.343161 L-Lysine + 0.153686 L-Methionine + 0.008675 Magnesium + 0.000223 5,10-Methylenetetrahydrofolate + 0.000691 Manganese + 0.0001 Menaquinol 8 + 0.001831 Nicotinamide adenine dinucleotide + 0.000447 Nicotinamide adenine dinucleotide phosphate + 0.185265 L-Phenylalanine + 0.221055 L-Proline + 0.000223 Pyridoxal 5'-phosphate + 0.000223 Riboflavin C17H20N4O6 + 0.215792 L-Serine + 0.004338 Sulfate + 0.000223 5,6,7,8-Tetrahydrofolate + 0.000223 Thiamine diphosphate + 0.253687 L-Threonine + 0.056843 L-Tryptophan + 0.137896 L-Tyrosine + 0.1 Undecaprenyl-diphospho-N-acetylmuramoyl-(N-acetylglucosamine)-L-ala-D-glu-meso-2,6-diaminopimeloyl-D-ala-D-ala + 0.144104 UTP + 0.423162 L-Valine + 0.000341 Zinc => 53.95 ADP + 53.95 H+ + 53.9457 Phosphate + 0.773903 Diphosphate in the cytosol. Biomass reaction, no gene assigned.
- 1,4-Dihydroxy-2-naphthoate + Nicotinamide adenine dinucleotide + All-trans-Octaprenyl diphosphate => 2-Demethylmenaquinone 8 + CO2 + Nicotinamide adenine dinucleotide - reduced + Diphosphate in the cytosol. 1 4 dihydroxy 2 naphthoate octaprenyltransferase, no gene assigned.
- L-Glutamate + H2O + Nicotinamide adenine dinucleotide phosphate <=> 2-Oxoglutarate + 2 H+ + Nicotinamide adenine dinucleotide phosphate - reduced + Ammonia in the cytosol. Glutamate dehydrogenase (NADP), encoded by JX_bin_6_GM001208.
- O Acetyl L homoserine + L-Cysteine <=> Acetate + L-Cystathionine + H+ in the cytosol. Metb1 (rev), no gene assigned.
- H+ + Nicotinamide adenine dinucleotide - reduced + O2 => Hydrogen peroxide + Nicotinamide adenine dinucleotide in the cytosol. NADH oxidase (EC 1.6.3.1, 1.6.3.3), encoded by JX_bin_6_GM001042.
- C'-(3-Indolyl)-glycerol 3-phosphate => Glyceraldehyde 3-phosphate + Indole in the cytosol. Tryptophan synthase, encoded by JX_bin_6_GM001425.
- Indole + L-Serine <=> H2O + L-Tryptophan in the cytosol. Tryptophan synthase, encoded by JX_bin_6_GM001425.
- 2-Aminoethylphosphonate <=> in the extracellular space. EX_2ameph_e, no gene assigned.
- 2 Hydroxymethyl phenol <=> in the extracellular space. 2  Hydroxymethyl phenol exchange, no gene assigned.
- 2-Oxobutanoate <=> in the extracellular space. 2-Oxobutanoate exchange, no gene assigned.
- 3 CMP <=> in the extracellular space. 3'-cmp exchange, no gene assigned.
- 4-Aminobutanoate <=> in the extracellular space. 4-Aminobutanoate exchange, no gene assigned.
- 6-Phospho-D-gluconate <=> in the extracellular space. 6 Phospho D gluconate exchange, no gene assigned.
- Alpha L Arabinan <=> in the extracellular space. Alpha L Arabinan exchange, no gene assigned.
- Acetoacetate <=> in the extracellular space. Acetoacetate exchange, no gene assigned.
- Acetaldehyde <=> in the extracellular space. Acetaldehyde exchange, no gene assigned.
- N-Acetyl-D-glucosamine <=> in the extracellular space. N-Acetyl-D-glucosamine exchange, no gene assigned.
- N-Acetyl-D-mannosamine <=> in the extracellular space. N-Acetyl-D-mannosamine exchange, no gene assigned.
- N-Acetylneuraminate <=> in the extracellular space. N-Acetylneuraminate exchange, no gene assigned.
- R Acetoin <=> in the extracellular space. EX actn R LPAREN e RPAREN, no gene assigned.
- Adenine <=> in the extracellular space. Adenine exchange, no gene assigned.
- Ala L asp L <=> in the extracellular space. Ala L asp L exchange, no gene assigned.
- Ala L glu L <=> in the extracellular space. Ala L glu L exchange, no gene assigned.
- Ala-L-Thr-L <=> in the extracellular space. EX_ala_L_thr__L_e, no gene assigned.
- L-Alanine <=> in the extracellular space. L-Alanine exchange, no gene assigned.
- Ala-Gln <=> in the extracellular space. Ala-gln exchange, no gene assigned.
- Ala-His <=> in the extracellular space. Ala-His exchange, no gene assigned.
- Ala-Leu <=> in the extracellular space. Ala-leu exchange, no gene assigned.
- L-alanylglycine <=> in the extracellular space. L-alanylglycine exchange, no gene assigned.
- N-Acetyl-D-glucosamine(anhydrous)N-Acetylmuramic acid <=> in the extracellular space. N-Acetyl-D-glucosamine(anhydrous)N-Acetylmuramic acid exchange, no gene assigned.
- L-Arabinose <=> in the extracellular space. L-Arabinose exchange, no gene assigned.
- Arbutin <=> in the extracellular space. Arbutin exchange, no gene assigned.
- L-Arginine <=> in the extracellular space. L-Arginine exchange, no gene assigned.
- L-Asparagine <=> in the extracellular space. L-Asparagine exchange, no gene assigned.
- L-Aspartate <=> in the extracellular space. L-Aspartate exchange, no gene assigned.
- Benzoate <=> in the extracellular space. Benzoate exchange, no gene assigned.
- Calcium <=> in the extracellular space. Calcium exchange (EC 3.6.3.8), no gene assigned.
- Cellulose (n=4 repeating units) <=> in the extracellular space. Cellulose (n=4 repeating units) exchange, no gene assigned.
- Cellobiose <=> in the extracellular space. Cellobiose exchange, no gene assigned.
- Cys Gly <=> in the extracellular space. Cys-Gly exchange, no gene assigned.
- Methanethiol <=> in the extracellular space. EX ch4s LPAREN e RPAREN, no gene assigned.
- Chloride <=> in the extracellular space. Chloride exchange, no gene assigned.
- CO2 <=> in the extracellular space. CO2 exchange, no gene assigned.
- Carbon monoxide <=> in the extracellular space. EX co LPAREN e RPAREN, no gene assigned.
- Coenzyme A <=> in the extracellular space. EX coa LPAREN e RPAREN, no gene assigned.
- Co2+ <=> in the extracellular space. Co2+ exchange, no gene assigned.
- Copper <=> in the extracellular space. Cu2+ exchange, no gene assigned.
- L-Cysteine <=> in the extracellular space. L-Cysteine exchange, no gene assigned.
- 4,5-dihydroxy-2,3-pentanedione <=> in the extracellular space. EX_dhptd_e, no gene assigned.
- Ethanolamine <=> in the extracellular space. Ethanolamine exchange, no gene assigned.
- Flavin adenine dinucleotide oxidized <=> in the extracellular space. Exchange of Flavin adenine dinucleotide oxidized, no gene assigned.
- Fe2+ <=> in the extracellular space. Fe2+ exchange, no gene assigned.
- Iron (Fe3+) <=> in the extracellular space. Fe3+ exchange, no gene assigned.
- Ferrypyoverdine P putida KT2440 specific <=> in the extracellular space. Ferrypyoverdine  P putida KT2440 specific  exchange, no gene assigned.
- Folate <=> in the extracellular space. EX fol LPAREN e RPAREN, no gene assigned.
- D-Fructose <=> in the extracellular space. D-Fructose exchange, no gene assigned.
- Fumarate <=> in the extracellular space. Fumarate exchange, no gene assigned.
- Glycerophosphoserine <=> in the extracellular space. Glycerophosphoserine exchange, no gene assigned.
- Beta D-Galactose <=> in the extracellular space. Beta D-Galactose exchange, no gene assigned.
- D-Galactose <=> in the extracellular space. D-Galactose exchange, no gene assigned.
- L-Galactonate <=> in the extracellular space. L-Galactonate exchange, no gene assigned.
- Galactitol <=> in the extracellular space. Galactitol exchange, no gene assigned.
- D-Glucosamine <=> in the extracellular space. D-Glucosamine exchange, no gene assigned.
- Glycolaldehyde <=> in the extracellular space. Glycolaldehyde exchange, no gene assigned.
- D-Glucose <=> in the extracellular space. D-Glucose exchange, no gene assigned.
- L-Glutamine <=> in the extracellular space. L-Glutamine exchange, no gene assigned.
- L-Glutamate <=> in the extracellular space. L-Glutamate exchange, no gene assigned.
- Beta-1,3/1,4-glucan (Barley, n=4, Glc beta1->3,4 Glc) <=> in the extracellular space. Beta-1,3/1,4-glucan (Barley, n=4, Glc beta1->3,4 Glc) exchange, no gene assigned.
- Beta-1,3/1,4-glucan (Barley, n=6, Glc beta1->3,4 Glc) <=> in the extracellular space. Beta-1,3/1,4-glucan (Barley, n=6, Glc beta1->3,4 Glc) exchange, no gene assigned.
- Gly asn L <=> in the extracellular space. Gly asn L exchange, no gene assigned.
- Gly asp L <=> in the extracellular space. Gly asp L exchange, no gene assigned.
- Gly-Cys <=> in the extracellular space. Gly-cys exchange, no gene assigned.
- Glycine <=> in the extracellular space. Glycine exchange, no gene assigned.
- Gly-Gln <=> in the extracellular space. EX_gly_gln_e, no gene assigned.
- Gly glu L <=> in the extracellular space. Gly glu L exchange, no gene assigned.
- Gly-Leu <=> in the extracellular space. EX_gly_leu_e, no gene assigned.
- Gly-Met <=> in the extracellular space. Gly-met exchange, no gene assigned.
- Gly-Phe <=> in the extracellular space. Gly-Phe exchange, no gene assigned.
- Gly pro L C7H12N2O3 <=> in the extracellular space. Gly pro L exchange, no gene assigned.
- Gly-Tyr <=> in the extracellular space. Gly-tyr exchange, no gene assigned.
- Glycine betaine <=> in the extracellular space. Glycine betaine exchange, no gene assigned.
- Glycolate <=> in the extracellular space. Glycolate exchange, no gene assigned.
- Glycine-glycine-glutamine tripeptide <=> in the extracellular space. EX_glyglygln_e, no gene assigned.
- Reduced glutathione <=> in the extracellular space. Reduced glutathione exchange, no gene assigned.
- Hydrogen peroxide <=> in the extracellular space. Hydrogen peroxide exchange, no gene assigned.
- H2O <=> in the extracellular space. H2O exchange, no gene assigned.
- Hydrogen sulfide <=> in the extracellular space. Hydrogen sulfide exchange, no gene assigned.
- H+ <=> in the extracellular space. H+ exchange, no gene assigned.
- Bicarbonate <=> in the extracellular space. EX hco3 LPAREN e RPAREN, no gene assigned.
- L-Histidine <=> in the extracellular space. L-Histidine exchange, no gene assigned.
- Hydroquinone <=> in the extracellular space. Hydroquinone exchange, no gene assigned.
- L-Isoleucine <=> in the extracellular space. L-Isoleucine exchange, no gene assigned.
- Potassium <=> in the extracellular space. K+ exchange, no gene assigned.
- Lactose <=> in the extracellular space. Lactose exchange, no gene assigned.
- L-Leucine <=> in the extracellular space. L-Leucine exchange, no gene assigned.
- Lipoate <=> in the extracellular space. Lipoate exchange, no gene assigned.
- Laminaribiose <=> in the extracellular space. Laminaribiose exchange, no gene assigned.
- L-Lysine <=> in the extracellular space. L-Lysine exchange, no gene assigned.
- Lysine-glutamine-glycine tripeptide <=> in the extracellular space. EX_lysglugly_e, no gene assigned.
- Alpha Methyl D glucoside <=> in the extracellular space. Alpha Methyl D glucoside exchange, no gene assigned.
- Maltose <=> in the extracellular space. Maltose exchange, no gene assigned.
- Maltotriose <=> in the extracellular space. Maltotriose exchange, no gene assigned.
- D-Mannose <=> in the extracellular space. D-Mannose exchange, no gene assigned.
- Beta Methylglucoside <=> in the extracellular space. Beta Methylglucoside exchange, no gene assigned.
- Methanol <=> in the extracellular space. Methanol exchange, no gene assigned.
- Met L ala L C8H16N2O3S <=> in the extracellular space. Met L ala L exchange, no gene assigned.
- D-Methionine <=> in the extracellular space. D-Methionine exchange, no gene assigned.
- L-Methionine <=> in the extracellular space. L-Methionine exchange, no gene assigned.
- L methionine R oxide <=> in the extracellular space. L methionine R oxide exchange, no gene assigned.
- L Methionine S oxide <=> in the extracellular space. L Methionine S oxide exchange, no gene assigned.
- Magnesium <=> in the extracellular space. Mg exchange, no gene assigned.
- Manganese <=> in the extracellular space. Mn2+ exchange, no gene assigned.
- D-Mannitol <=> in the extracellular space. D-Mannitol exchange, no gene assigned.
- Methanesulfonate <=> in the extracellular space. Methanesulfonate exchange, no gene assigned.
- Nicotinamide <=> in the extracellular space. Nicotinamide exchange, no gene assigned.
- Ammonium <=> in the extracellular space. Ammonia exchange, no gene assigned.
- NMN <=> in the extracellular space. NMN exchange, no gene assigned.
- Nitrate <=> in the extracellular space. Nitrate exchange, no gene assigned.
- O2 <=> in the extracellular space. O2 exchange, no gene assigned.
- L Ornithine <=> in the extracellular space. Ornithine exchange, no gene assigned.
- Ornithine <=> in the extracellular space. Ornithine exchange, no gene assigned.
- L-Phenylalanine <=> in the extracellular space. L-Phenylalanine exchange, no gene assigned.
- Phosphate <=> in the extracellular space. Phosphate exchange, no gene assigned.
- Propanoyl phosphate <=> in the extracellular space. Propanoyl phosphate exchange, no gene assigned.
- Diphosphate <=> in the extracellular space. Diphosphate exchange, no gene assigned.
- L-Proline <=> in the extracellular space. L-Proline exchange, no gene assigned.
- Proline-histidine-glutamine tripeptide <=> in the extracellular space. EX_prohisglu_e, no gene assigned.
- Putrescine <=> in the extracellular space. Putrescine exchange, no gene assigned.
- Pyoverdine P putida specific <=> in the extracellular space. Pyoverdine  P putida specific  exchange, no gene assigned.
- Riboflavin C17H20N4O6 <=> in the extracellular space. Riboflavin exchange, no gene assigned.
- Sulfur <=> in the extracellular space. EX s LPAREN e RPAREN, no gene assigned.
- Salicin <=> in the extracellular space. Salicin exchange, no gene assigned.
- L-Serine <=> in the extracellular space. L-Serine exchange, no gene assigned.
- Serine-glutamine-glycine tripeptide <=> in the extracellular space. EX_serglugly_e, no gene assigned.
- Spermidine <=> in the extracellular space. Spermidine exchange, no gene assigned.
- Succinate <=> in the extracellular space. Succinate exchange, no gene assigned.
- Taurine <=> in the extracellular space. Taurine exchange, no gene assigned.
- Thiamin <=> in the extracellular space. Thiamin exchange, no gene assigned.
- L-Threonine <=> in the extracellular space. L-Threonine exchange, no gene assigned.
- Trimethylamine <=> in the extracellular space. EX_tmam_e, no gene assigned.
- Trehalose <=> in the extracellular space. Trehalose exchange, no gene assigned.
- L-Tryptophan <=> in the extracellular space. L-Tryptophan exchange, no gene assigned.
- L-Tyrosine <=> in the extracellular space. L-Tyrosine exchange, no gene assigned.
- Undecaprenyl diphosphate <=> in the extracellular space. Undecaprenyl diphosphate exchange, no gene assigned.
- Undecaprenyl phosphate <=> in the extracellular space. Undecaprenyl phosphate exchange, no gene assigned.
- Uracil <=> in the extracellular space. Uracil exchange, no gene assigned.
- Urea <=> in the extracellular space. Urea exchange, no gene assigned.
- L-Valine <=> in the extracellular space. L-Valine exchange, no gene assigned.
- Xylotriose <=> in the extracellular space. Xylotriose exchange, no gene assigned.
- D-Xylose <=> in the extracellular space. D-Xylose exchange, no gene assigned.
- Xylan (4 backbone units, 1 glcur side chain) <=> in the extracellular space. Xylan (4 backbone units, 1 glcur side chain) exchange, no gene assigned.
- Xylan (8 backbone units, 2 glcur side chain) <=> in the extracellular space. Xylan (8 backbone units, 2 glcur side chain) exchange, no gene assigned.
- Xylobiose <=> in the extracellular space. Xylobiose exchange, no gene assigned.
- Zinc <=> in the extracellular space. Zinc exchange, no gene assigned.